Streptomycin biosynthesis in Bacteroides fluxus YIT 12057
Subsystem of 763034.3 (emmamglass/ProbioticsAndWomensHealth), a genome-scale metabolic model of Bacteroides fluxus YIT 12057. It holds 7 reactions and 14 genes.
The model file names no subsystems; reactions are grouped by the subsystem or pathway that their identifiers have in BiGG, VMH, KEGG or MetaCyc, so a group may be only a fragment of its pathway.
The model names genes by KEGG entries, such as bun:Bun01g_02820. These are probably homologs, not this organism's own genes.

- ATP + D-Glucose <=> D-glucose-6-phosphate + ADP + H+ in the cytosol. Hexokinase (EC 2.7.1.1, 2.7.1.2), encoded by bun:Bun01g_02820 or bun:Bun01g_00750 or bhl:Bache_1619 or myl:C3E77_01360 or bun:Bun01g_37250 or amt:Amet_4121.
- 6-O-phosphonato-alpha-D-glucopyranose => Inositol 3-phosphate in the cytosol. 1D-myo-inositol-3-phosphate lyase (isomerizing) (EC 5.5.1.4), encoded by bhl:Bache_2980.
- Inositol 3-phosphate + H2O => Phosphate + L-Inositol in the cytosol. Myo-Inositol-1(Or 4)-Monophosphatase (EC 3.1.3.25), encoded by bhf:C3V43_08180.
- Glucose-1-phosphate + TTP <=> PPi + dTDPglucose in the cytosol. Dttp:Alpha-D-Glucose-1-Phosphate Thymidylyltransferase (EC 2.7.7.24), encoded by bun:Bun01g_37310.
- dTDPglucose => H2O + dTDP-4-oxo-6-deoxy-D-glucose in the cytosol. Dtdp-Glucose 4,6-Dehydratase (EC 4.2.1.46), encoded by bun:Bun01g_37300.
- dTDP-4-oxo-6-deoxy-D-glucose <=> dTDP-4-oxo-L-rhamnose in the cytosol. dTDP-4-dehydro-6-deoxy-D-glucose 3,5-epimerase (EC 5.1.3.13), encoded by bhl:Bache_2332.
- dTDP-4-oxo-L-rhamnose + NADPH + H+ <=> dTDP-rhamnose + NADP in the cytosol. Dtdp-4-Dehydrorhamnose Reductase (EC 1.1.1.133), encoded by btho:Btheta7330_01877 or bhl:Bache_3093 or bun:Bun01g_26930.

Genes: bun:Bun01g_02820, bun:Bun01g_00750, bhl:Bache_1619, myl:C3E77_01360, bun:Bun01g_37250, amt:Amet_4121, btho:Btheta7330_01877, bhl:Bache_3093, bun:Bun01g_26930, bhf:C3V43_08180, bhl:Bache_2980, bhl:Bache_2332, bun:Bun01g_37300, bun:Bun01g_37310